long chain fatty acid ester synthesis (engineered) in an organism or community that the file does not name
Subsystem of 376_genome (pavan-kumar-s/community_modelling), a genome-scale metabolic model of an organism or community that the file does not name. It holds 34 reactions and 2 genes.

- Pyruvate + H+ + TPP => CO2 + 2-Hydroxyethyl-ThPP in the cytosol. pyruvate:thiamin diphosphate acetaldehydetransferase (decarboxylating) (EC 2.2.1.6, 4.1.3.18), encoded by NODE_1_1894922_1896619.
- ATP + CoA + Butyrate => H+ + AMP + PPi + Butyryl-CoA in the cytosol. Butanoate:CoA ligase (AMP-forming) (EC 6.2.1.3), encoded by NODE_8_175658_177307.
- ATP + CoA + Palmitate => H+ + AMP + PPi + Palmitoyl-CoA in the cytosol. Palmitate:CoA ligase (AMP-forming) (EC 6.2.1.3), encoded by NODE_8_175658_177307.
- ATP + CoA + fa1 => AMP + PPi + fa1coa in the cytosol. FACOAL140(ISO) (EC 6.2.1.3), encoded by NODE_8_175658_177307.
- ATP + CoA + fa4 => AMP + PPi + fa4coa in the cytosol. FACOAL150(anteiso) (EC 6.2.1.3), encoded by NODE_8_175658_177307.
- ATP + CoA + fa3 => AMP + PPi + fa3coa in the cytosol. FACOAL150(ISO) (EC 6.2.1.3), encoded by NODE_8_175658_177307.
- ATP + CoA + fa6 => AMP + PPi + fa6coa in the cytosol. FACOAL160(ISO) (EC 6.2.1.3), encoded by NODE_8_175658_177307.
- ATP + CoA + fa12 => AMP + PPi + fa12coa in the cytosol. FACOAL170(anteiso) (EC 6.2.1.3), encoded by NODE_8_175658_177307.
- ATP + CoA + fa11 => AMP + PPi + fa11coa in the cytosol. FACOAL170(ISO) (EC 6.2.1.3), encoded by NODE_8_175658_177307.
- ATP + CoA + Myristic acid => H+ + AMP + PPi + Myristoyl-CoA in the cytosol. acyl-coenzyme A ligase (EC 6.2.1.3), encoded by NODE_8_175658_177307.
- ATP [cytosol] + CoA [cytosol] + H+ [extracellular space] + Decanoate [extracellular space] => 2 H+ [cytosol] + AMP [cytosol] + PPi [cytosol] + Decanoyl-CoA [cytosol]. fatty-acid-CoA ligase (decanoate transport via vectoral Co-A coupling) (EC 6.2.1.3), encoded by NODE_8_175658_177307.
- ATP [cytosol] + CoA [cytosol] + H+ [extracellular space] + ddca [extracellular space] => 2 H+ [cytosol] + AMP [cytosol] + PPi [cytosol] + Lauroyl-CoA [cytosol]. fatty-acid-CoA ligase (dodecanoate transport via vectoral Co-A coupling) (EC 6.2.1.3), encoded by NODE_8_175658_177307.
- ATP [cytosol] + CoA [cytosol] + H+ [extracellular space] + Myristic acid [extracellular space] => 2 H+ [cytosol] + AMP [cytosol] + PPi [cytosol] + Myristoyl-CoA [cytosol]. fatty-acid-CoA ligase (tetradecanoate transport via vectoral Co-A coupling) (EC 6.2.1.3), encoded by NODE_8_175658_177307.
- ATP [cytosol] + CoA [cytosol] + H+ [extracellular space] + tetradecenoate [extracellular space] => H+ [cytosol] + AMP [cytosol] + PPi [cytosol] + Tetradecenoyl-CoA [cytosol]. fatty-acid-CoA ligase (tetradecenoate transport via vectoral Co-A coupling) (EC 6.2.1.3), encoded by NODE_8_175658_177307.
- ATP [cytosol] + CoA [cytosol] + H+ [extracellular space] + Palmitate [extracellular space] => 2 H+ [cytosol] + AMP [cytosol] + PPi [cytosol] + Palmitoyl-CoA [cytosol]. fatty-acid-CoA ligase (hexadecanoate transport via vectoral Co-A coupling) (EC 6.2.1.3), encoded by NODE_8_175658_177307.
- ATP [cytosol] + CoA [cytosol] + H+ [extracellular space] + hexadecenoate [extracellular space] => H+ [cytosol] + AMP [cytosol] + PPi [cytosol] + Hexadecenoyl-CoA [cytosol]. fatty-acid-CoA ligase (hexadecenoate transport via vectoral Co-A coupling) (EC 6.2.1.3), encoded by NODE_8_175658_177307.
- ATP [cytosol] + CoA [cytosol] + H+ [extracellular space] + ocdca [extracellular space] => 2 H+ [cytosol] + AMP [cytosol] + PPi [cytosol] + strcoa [cytosol]. fatty-acid-CoA ligase (octadecanoate transport via vectoral Co-A coupling) (EC 6.2.1.3), encoded by NODE_8_175658_177307.
- ATP [cytosol] + CoA [cytosol] + H+ [extracellular space] + octadecenoate [extracellular space] => H+ [cytosol] + AMP [cytosol] + PPi [cytosol] + Octadecenoyl-CoA [cytosol]. fatty-acid-CoA ligase (octadecenoate transport via vectoral Co-A coupling) (EC 6.2.1.3), encoded by NODE_8_175658_177307.
- ATP [cytosol] + CoA [cytosol] + H+ [extracellular space] + Hexanoate [extracellular space] => 2 H+ [cytosol] + AMP [cytosol] + PPi [cytosol] + Hexanoyl-CoA [cytosol]. fatty-acid-CoA ligase (hexanoate transport via vectoral Co-A coupling) (EC 6.2.1.3), encoded by NODE_8_175658_177307.
- ATP [cytosol] + CoA [cytosol] + H+ [extracellular space] + octanoate [extracellular space] => 2 H+ [cytosol] + AMP [cytosol] + PPi [cytosol] + Octanoyl-CoA [cytosol]. fatty-acid-CoA ligase (octanoate transport via vectoral Co-A coupling) (EC 6.2.1.3), encoded by NODE_8_175658_177307.
- ATP + CoA + octanoate => H+ + AMP + PPi + Octanoyl-CoA in the cytosol. octanoyl-CoA ligase (EC 6.2.1.3), encoded by NODE_8_175658_177307.
- ATP + CoA + octadecynoate => AMP + PPi + Octadecynoyl-CoA in the cytosol. fatty-acid--CoA ligase (octadecynoate) (EC 6.2.1.3), encoded by NODE_8_175658_177307.
- ATP + CoA + ocdca => H+ + AMP + PPi + strcoa in the cytosol. acyl-coenzyme A ligase (EC 6.2.1.3), encoded by NODE_8_175658_177307.
- ATP + CoA + ddca => H+ + AMP + PPi + Lauroyl-CoA in the cytosol. acyl-coenzyme A ligase (EC 6.2.1.3), encoded by NODE_8_175658_177307.
- ATP + CoA + Decanoate => H+ + AMP + PPi + Decanoyl-CoA in the cytosol. fatty-acid--CoA ligase (decanoate), peroxisomal (EC 6.2.1.3), encoded by NODE_8_175658_177307.
- ATP + CoA + Fatty acid (Iso-C16:1) <=> H+ + AMP + PPi + Iso-C16:1 CoA in the cytosol. fatty-acid--CoA ligase (Iso-C16:1) (EC 6.2.1.3), encoded by NODE_8_175658_177307.
- ATP + CoA + Fatty acid (Anteiso-C17:1) <=> H+ + AMP + PPi + Anteiso-C17:1 CoA in the cytosol. fatty-acid--CoA ligase (anteiso-C17:1) (EC 6.2.1.3), encoded by NODE_8_175658_177307.
- ATP + CoA + Fatty acid (Iso-C17:1) <=> H+ + AMP + PPi + Iso-C17:1 CoA in the cytosol. fatty-acid--CoA ligase (Iso-C17:1) (EC 6.2.1.3), encoded by NODE_8_175658_177307.
- ATP + CoA + fa1 => AMP + PPi + Iso-C14:0 CoA in the cytosol. fatty-acid--CoA ligase (Iso-C14:0) (EC 6.2.1.3), encoded by NODE_8_175658_177307.
- ATP + CoA + fa4 => AMP + PPi + Anteiso-C15:0 CoA in the cytosol. fatty-acid--CoA ligase (anteiso-C15:0) (EC 6.2.1.3), encoded by NODE_8_175658_177307.
- ATP + CoA + fa3 => AMP + PPi + Iso-C15:0 CoA in the cytosol. fatty-acid--CoA ligase (Iso-C15:0) (EC 6.2.1.3), encoded by NODE_8_175658_177307.
- ATP + CoA + fa6 => AMP + PPi + Iso-C16:0 CoA in the cytosol. fatty-acid--CoA ligase (Iso-C16:0) (EC 6.2.1.3), encoded by NODE_8_175658_177307.
- ATP + CoA + fa11 => AMP + PPi + Iso-C17:0 CoA in the cytosol. fatty-acid--CoA ligase (Iso-C17:0) (EC 6.2.1.3), encoded by NODE_8_175658_177307.
- ATP + CoA + Oleate => H+ + AMP + PPi + cis-octadec-9-enoyl-coa in the cytosol. acyl coa transferase (c18:1(c9)) (EC 6.2.1.3), encoded by NODE_8_175658_177307.